filtered-Reactions.tbl (DriesClose/Validation-PaRMMoSaHN): UMP biosynthesis III
Organism: an organism or community that the file does not name
8 reactions and 6 genes.

reaction | equation | compartment | EC | gene rule | PMID
hydrogen-carbonate:L-glutamine amido-ligase (ADP-forming, carbamate-phosphorylating) | H2O + 2 ATP + L-Glutamine + H2CO3 → Phosphate + 2 H+ + 2 ADP + L-Glutamate + Carbamoylphosphate | cytosol | 6.3.5.5, 2.7.2.9 | KDHFCO_04675 and KDHFCO_05715 | -
Carbamoyl-phosphate:L-aspartate carbamoyltransferase | Carbamoylphosphate + L-Aspartate ⇌ Phosphate + H+ + N-Carbamoyl-L-aspartate | cytosol | 2.1.3.2 | - | -
(S)-Dihydroorotate amidohydrolase | H2O + S-Dihydroorotate ⇌ H+ + N-Carbamoyl-L-aspartate | cytosol | 3.5.2.3 | KDHFCO_07845 | -
(S)-dihydroorotate:NAD+ oxidoreductase | NAD + S-Dihydroorotate → H+ + NADH + Orotate | cytosol | 1.3.1.14 | KDHFCO_05795 | -
Orotidine-5'-phosphate:diphosphate phospho-alpha-D-ribosyl-transferase | PRPP + Orotate → PPi + H+ + Orotidylic acid | cytosol | 2.4.2.10 | KDHFCO_07850 | -
orotidine-5'-phosphate carboxy-lyase (UMP-forming) | H+ + Orotidylic acid → CO2 + UMP | cytosol | 4.1.1.23 | KDHFCO_05805 | -
rxn07456 | 2 ATP + H2CO3 + NH3 → Phosphate + 2 H+ + 2 ADP + Carbamoylphosphate | cytosol | 6.3.5.5, 2.7.2.9 | KDHFCO_04675 and KDHFCO_05715 | -
5-fluorouridine monophosphate:diphosphate phospho-alpha-D-ribosyl-transferase | PRPP + 5-FU → PPi + 5-Fluorouridine monophosphate | cytosol | 2.4.2.10 | KDHFCO_07850 | -